1797112.0 (lanl/friendlyNets): Carbon fixation in photosynthetic organisms
Organism: Olsenella sp. kh2p3
3 reactions and 7 genes.
The model file names no subsystems; reactions are grouped by the subsystem or pathway that their identifiers have in BiGG, VMH, KEGG or MetaCyc, so a group may be only a fragment of its pathway.

1. Sedoheptulose 1,7-bisphosphate D-glyceraldehyde-3-phosphate-lyase, EC 4.1.2.-, 4.1.2.13
   Sedoheptulose 1,7-bisphosphate ⇌ D-Erythrose4-phosphate + Glycerone-phosphate  (cytosol)
   Genes: MCR5392525.1 or MCR5392934.1

2. D-Fructose 6-phosphate:D-glyceraldehyde-3-phosphate glycolaldehyde transferase, EC 2.2.1.1
   D-fructose-6-phosphate + Glyceraldehyde3-phosphate ⇌ D-Xylulose5-phosphate + D-Erythrose4-phosphate  (cytosol)
   Genes: MCR5391894.1 or MCR5393491.1 or MCR5391895.1 or MCR5393492.1

3. D-fructose-6-phosphate D-erythrose-4-phosphate-lyase (adding phosphate; acetyl-phosphate-forming), EC 4.1.2.22
   Phosphate + D-fructose-6-phosphate → H2O + Acetylphosphate + D-Erythrose4-phosphate  (cytosol)
   Genes: MCR5391673.1